One subsystem of filtered-Reactions.tbl (DriesClose/Validation-PaRMMoSaHN), a genome-scale metabolic model of an organism or community that the file does not name: 5 reactions and 4 genes.

- Glucose-1-phosphate <=> D-glucose-6-phosphate in the cytosol. alpha-D-Glucose 1-phosphate 1,6-phosphomutase (EC 5.4.2.2, 2.7.5.1), encoded by OCPOBL_27330.
- Ribose 1-phosphate <=> ribose-5-phosphate in the cytosol. D-Ribose 1,5-phosphomutase (EC 5.4.2.7, 2.7.5.6), encoded by OCPOBL_01115 or OCPOBL_11070 or OCPOBL_15870 or OCPOBL_27330.
- alpha-D-Hexose 1-phosphate <=> alpha-D-Hexose 6-phosphate in the cytosol. alpha-D-Hexose 1-phosphate 1,6-phosphomutase (EC 5.4.2.2, 2.7.5.1), encoded by OCPOBL_27330.
- Glucose-1-phosphate <=> beta-D-Glucose 6-phosphate in the cytosol. alpha-D-glucose 1,6-phosphomutase (EC 5.4.2.2, 2.7.5.1), encoded by OCPOBL_27330.
- Ribose 1-phosphate <=> alpha-D-Ribose 5-phosphate in the cytosol. D-Ribose 1,5-phosphomutase (EC 5.4.2.7, 2.7.5.6), encoded by OCPOBL_01115 or OCPOBL_11070 or OCPOBL_15870 or OCPOBL_27330.

Genes: OCPOBL_27330, OCPOBL_01115, OCPOBL_11070, OCPOBL_15870

Subsystem: UDP-alpha-D-glucose biosynthesis I